A KEGG organism pathway
Organism: Helicobacter pylori PeCan4 (Prokaryotes > Bacteria > Campylobacterota > Helicobacter)
The steps and any description are KEGG's general ones. This genome's genes are matched to them by orthology.

[Genes]
* HPPC_05845: DNA-directed RNA polymerase subunit beta/beta' [K13797; EC 2.7.7.6]
* HPPC_06360: DNA-directed RNA polymerase subunit alpha [K03040; EC 2.7.7.6]
* HPPC_03925: DNA-directed RNA polymerase subunit omega [K03060; EC 2.7.7.6]

The pathway described above: RNA polymerase - Helicobacter pylori PeCan4
KEGG pathway hpc03020
Class: Genetic Information Processing > Transcription
